One subsystem of SRR9274730.asm1 (Gibbons-Lab/2021_microbiome_course_data), a genome-scale metabolic model of an organism or community that the file does not name: 10 reactions and 7 genes.
The model file names no subsystems; reactions are grouped by the subsystem or pathway that their identifiers have in BiGG, VMH, KEGG or MetaCyc, so a group may be only a fragment of its pathway.

reaction | equation | compartment | EC | gene rule | PMID
L-arginine transport via ABC system | L-Arginine [extracellular space] + ATP [cytosol] + H2O [cytosol] -> ADP [cytosol] + L-Arginine [cytosol] + H+ [cytosol] + Phosphate [cytosol] | several | 3.6.3.21 | k141_117_11 or k141_38_6 or k141_61_57 or k141_61_91 or k141_73_29 | -
L-asparagine transport via ABC system | L-Asparagine [extracellular space] + ATP [cytosol] + H2O [cytosol] -> ADP [cytosol] + L-Asparagine [cytosol] + H+ [cytosol] + Phosphate [cytosol] | several | - | k141_38_6 or k141_61_91 or k141_73_29 | -
Glycine transport via ABC system | ATP [cytosol] + Glycine [extracellular space] + H2O [cytosol] -> ADP [cytosol] + Glycine [cytosol] + H+ [cytosol] + Phosphate [cytosol] | several | - | k141_38_6 or k141_61_91 or k141_73_29 | -
L-lysine transport via ABC system | ATP [cytosol] + H2O [cytosol] + L-Lysine [extracellular space] -> ADP [cytosol] + H+ [cytosol] + L-Lysine [cytosol] + Phosphate [cytosol] | several | 3.6.3.21 | k141_38_6 or k141_61_91 or k141_73_29 | -
NAabc | ATP [cytosol] + H2O [cytosol] + Sodium [extracellular space] -> ADP [cytosol] + H+ [cytosol] + Sodium [cytosol] + Phosphate [cytosol] | several | - | k141_52_133 | -
PHEabc | ATP [cytosol] + H2O [cytosol] + L-Phenylalanine [extracellular space] -> ADP [cytosol] + H+ [cytosol] + L-Phenylalanine [cytosol] + Phosphate [cytosol] | several | - | k141_38_6 or k141_61_91 or k141_73_29 | -
L-serine transport via ABC system | ATP [cytosol] + H2O [cytosol] + L-Serine [extracellular space] -> ADP [cytosol] + H+ [cytosol] + Phosphate [cytosol] + L-Serine [cytosol] | several | - | k141_38_6 or k141_61_91 or k141_73_29 | -
L-threonine transport via ABC system | ATP [cytosol] + H2O [cytosol] + L-Threonine [extracellular space] -> ADP [cytosol] + H+ [cytosol] + Phosphate [cytosol] + L-Threonine [cytosol] | several | - | k141_38_6 or k141_38_8 or k141_61_91 or k141_73_29 | -
TRPabc | ATP [cytosol] + H2O [cytosol] + L-Tryptophan [extracellular space] -> ADP [cytosol] + H+ [cytosol] + Phosphate [cytosol] + L-Tryptophan [cytosol] | several | - | k141_38_6 or k141_61_91 or k141_73_29 | -
TYRabc | ATP [cytosol] + H2O [cytosol] + L-Tyrosine [extracellular space] -> ADP [cytosol] + H+ [cytosol] + Phosphate [cytosol] + L-Tyrosine [cytosol] | several | - | k141_38_6 or k141_61_91 or k141_73_29 | -

Subsystem: ATP-driven transport